Borrelia burgdorferi B31 SEED model (ModelSEED/ProjectNotebooks): Coenzyme A Biosynthesis
Organism: Borreliella burgdorferi B31
6 reactions and 4 genes.

1. ATP:pantothenate 4'-phosphotransferase (rxn12510), EC 2.7.1.33
   ATP + PAN <-> ADP + 4-phosphopantothenate  (cytosol)
   Genes: peg.911

2. (R)-4'-Phosphopantothenate:L-cysteine ligase (rxn12512), EC 6.3.2.5
   ATP + L-Cysteine + 4-phosphopantothenate -> PPi + AMP + (R)-4'-Phosphopantothenoyl-L-cysteine  (cytosol)
   Genes: peg.1196

3. N-[(R)-4'-Phosphopantothenoyl]-L-cysteine carboxy-lyase (rxn02341), EC 4.1.1.36
   H+ + (R)-4'-Phosphopantothenoyl-L-cysteine -> CO2 + Phosphopantetheine  (cytosol)
   Genes: peg.1196

4. ATP:pantetheine-4'-phosphate adenylyltransferase (rxn02175), EC 2.7.7.3
   ATP + Phosphopantetheine <-> PPi + Dephospho-CoA  (cytosol)
   Genes: peg.1086

5. ATP:dephospho-CoA 3'-phosphotransferase (rxn00100), EC 2.7.1.24
   ATP + Dephospho-CoA -> ADP + CoA  (cytosol)
   Genes: peg.931

6. phosphopantothenate-cysteine ligase (rxn09177), EC 6.3.2.5
   CTP + L-Cysteine + 4-phosphopantothenate -> PPi + CMP + (R)-4'-Phosphopantothenoyl-L-cysteine  (cytosol)
   Genes: peg.1196